D-galactose degradation I (Leloir pathway) in an organism or community that the file does not name
Subsystem of output_pathwaytools_sf301 (PaulineGHG/aucomana), a genome-scale metabolic model of an organism or community that the file does not name. It holds 4 reactions and 7 genes.

reaction | equation | compartment | EC | gene rule | PMID
ALDOSE1EPIM-RXN: putative aldose-1-epimerase | β-D-galactopyranose <=> α-D-galactopyranose | cytosol | - | (SF0548) or (SF3951) | -
GALACTOKIN-RXN: galactokinase | α-D-galactopyranose + ATP <=> H+ + α-D-galactose 1-phosphate + ADP | cytosol | - | (SF2108) or (SF0547) | -
PHOSPHOGLUCMUT-RXN: phosphoglucomutase | α-D-glucopyranose 1-phosphate <=> D-glucopyranose 6-phosphate | cytosol | - | (SF0605) or (SF3216) | -
UDPGLUCEPIM-RXN: UDP-galactose-4-epimerase | UDP-α-D-glucose <=> UDP-α-D-galactose | cytosol | - | SF0545 | -